One subsystem of 1580.66 (emmamglass/ProbioticsAndWomensHealth), a genome-scale metabolic model of Levilactobacillus brevis: 4 reactions and 4 genes.
The model file names no subsystems; reactions are grouped by the subsystem or pathway that their identifiers have in BiGG, VMH, KEGG or MetaCyc, so a group may be only a fragment of its pathway.
Identifiers like cew:EKH84_16375 are KEGG genes, often of other species, which seem to stand in for this genome's matching genes.

1. Glycochenodeoxycholate amidohydrolase, EC 3.5.1.24
   Glycochenodeoxycholate + H2O ⇌ Glycine + Chenodiol  (cytosol)
   Genes: cew:EKH84_16375 or metg:HT051_02635 or cbb:CLD_2374 or cbf:CLI_2250

2. Glycocholate amidohydrolase, EC 3.5.1.24
   Glycocholate + H2O ⇌ Cholate + Glycine  (cytosol)
   Genes: cew:EKH84_16375 or metg:HT051_02635 or cbb:CLD_2374 or cbf:CLI_2250

3. Taurocholate amidohydrolase, EC 3.5.1.24
   Taurocholate + H2O ⇌ Taurine + Cholate  (cytosol)
   Genes: cew:EKH84_16375 or metg:HT051_02635 or cbb:CLD_2374 or cbf:CLI_2250

4. chenodeoxycholoyltaurine amidohydrolase, EC 3.5.1.24, 3.5.1.74
   Taurochenodeoxycholate + H2O ⇌ Taurine + Chenodiol  (cytosol)
   Genes: cew:EKH84_16375 or metg:HT051_02635 or cbb:CLD_2374 or cbf:CLI_2250

Subsystem: Primary bile acid biosynthesis